Alternate Carbon Metabolism in Citrifermentans bemidjiense Bem
Subsystem of KBase model GCF_000020725.1, a genome-scale metabolic model of Citrifermentans bemidjiense Bem. It holds 4 reactions and 4 genes.
The model file names no subsystems; reactions are grouped by the subsystem or pathway that their identifiers have in BiGG, VMH, KEGG or MetaCyc, so a group may be only a fragment of its pathway.

- Glycolate + Ubiquinone-8 ⇌ Glyoxalate + Ubiquinol-8 in the cytosol. Glycolate oxidase, encoded by GBEM_RS14505 and GBEM_RS02795.
- Glycolate + Menaquinone 8 → Glyoxalate + Menaquinol 8 in the cytosol. Glycolate oxidase, encoded by GBEM_RS14505 and GBEM_RS02795.
- Glycolate + 2-Demethylmenaquinone 8 → Glyoxalate + 2-Demethylmenaquinol 8 in the cytosol. Glycolate oxidase, encoded by GBEM_RS14505 and GBEM_RS02795.
- Maltose + Maltohexaose ⇌ D-Glucose + Maltoheptaose in the cytosol. Amylomaltase (maltohexaose) (EC 2.4.1.25), encoded by GBEM_RS05080 and GBEM_RS04065.

Genes: GBEM_RS14505, GBEM_RS02795, GBEM_RS05080, GBEM_RS04065